One subsystem of R_intestinalis_L182 (cumbof/muODE), a genome-scale metabolic model of an organism or community that the file does not name: 5 reactions and 3 genes.

- H2O + L-Glutamine → NH3 + L-Glutamate in the cytosol. L-Glutamine amidohydrolase (EC 3.5.1.38, 3.5.1.1), encoded by LR027880_1_3076 or LR027880_1_1549.
- ATP + L-Glutamate + tRNA-Glu → PPi + H+ + AMP + L-Glutamyl-tRNA-Glu in the cytosol. L-Glutamate:tRNA(Glu) ligase (AMP-forming) (EC 6.1.1.17), encoded by LR027880_1_2183.
- H2O + L-Asparagine → NH3 + L-Aspartate in the cytosol. L-Asparagine amidohydrolase (EC 3.5.1.38, 3.5.1.1), encoded by LR027880_1_3076 or LR027880_1_1549.
- L-Aspartate → NH3 + Fumarate in the cytosol. L-Aspartate ammonia-lyase (EC 3.5.1.38, 3.5.1.1), encoded by LR027880_1_3076 or LR027880_1_1549.
- H2O + D-Glutamine → NH3 + D-Glutamate in the cytosol. D-Glutamine amidohydrolase (EC 3.5.1.38, 3.5.1.1), encoded by LR027880_1_3076 or LR027880_1_1549.

Subsystem: glutaminyl-tRNAgln biosynthesis via transamidation